Arginine and proline metabolism - Chlamydia trachomatis RC-L2/55
KEGG pathway ctrc00330
Organism: Chlamydia trachomatis RC-L2/55 (Prokaryotes > Bacteria > Chlamydiota > Chlamydia)
Genes are placed on KEGG's reference pathway by orthology. The organism may not use every step.
Only part of this genome's gene assignments is listed here.
Class: Metabolism > Amino acid metabolism

## Reactions
  L-Arginine => Agmatine. L-Arginine <=> Agmatine + CO2 (R00566, EC 4.1.1.19). Catalysed by arginine decarboxylase: CTRC55_01950.
  L-erythro-4-Hydroxyglutamate => (4R)-4-Hydroxy-2-oxoglutarate. L-erythro-4-Hydroxyglutamate + 2-Oxoglutarate <=> (4R)-4-Hydroxy-2-oxoglutarate + L-Glutamate (R05052, EC 2.6.1.1). Catalysed by aspartate aminotransferase: CTRC55_03360.
